Glyoxylate and dicarboxylate metabolism in Veillonella sp. CAG:933 (metagenomic species pangenome msp_0483)
Subsystem of Gut microbiome atlas model msp_0483, a genome-scale metabolic model of Veillonella sp. CAG:933 (metagenomic species pangenome msp_0483). It holds 11 reactions.
The model file names no subsystems; reactions are grouped by the subsystem or pathway that their identifiers have in BiGG, VMH, KEGG or MetaCyc, so a group may be only a fragment of its pathway.

1. hydrogen-peroxide:hydrogen-peroxide oxidoreductase (rxn00006), EC 1.11.1.6
   2 H2O2 -> 2 H2O + O2  (cytosol)

2. (R,R)-Tartrate hydro-lyase (rxn00245), EC 4.2.1.32, 4.2.1.81
   Tartrate -> H2O + Oxaloacetate  (cytosol)

3. 4-Hydroxy-2-oxoglutarate glyoxylate-lyase (rxn00328), EC 4.1.3.16, 4.1.1.3, 4.1.2.14
   4-Hydroxy-2-oxoglutarate -> Pyruvate + Glyoxalate  (cytosol)

4. Glycolate:NADP+ oxidoreductase (rxn00324), EC 1.1.1.79, 1.1.1.26
   NADPH + Glyoxalate + H+ -> NADP + Glycolate  (cytosol)

5. Glycolate:NAD+ oxidoreductase (rxn00512), EC 1.1.1.26, 1.1.1.29
   NADH + Glyoxalate + H+ -> NAD + Glycolate  (cytosol)

6. Formate:NAD+ oxidoreductase (rxn00371), EC 1.2.1.2
   NAD + Formate -> NADH + CO2  (cytosol)

7. glycine synthase (rxn00908), EC 2.1.2.10
   NAD + Glycine + Tetrahydrofolate <-> NADH + CO2 + NH3 + 5-10-Methylenetetrahydrofolate  (cytosol)

8. Glycol:NAD+ oxidoreductase (rxn01305), EC 1.1.1.77
   NAD + 1,2-Ethanediol <-> NADH + H+ + Glycolaldehyde  (cytosol)

9. D-Ribulose 1,5-bisphosphate carboxy-lyase (dimerizing) (rxn02251), EC 4.1.1.39
   O2 + D-Ribulose 1,5-bisphosphate -> 2 H+ + 3-Phosphoglycerate + 2-Phosphoglycolate  (cytosol)

10. 2-Phosphoglycolate phosphohydrolase (rxn00980), EC 3.1.3.18
   H2O + 2-Phosphoglycolate -> Phosphate + H+ + Glycolate  (cytosol)

11. L-Glutamate:ferredoxin oxidoreductase (transaminating) (rxn12822), EC 1.4.7.1
   2-Oxoglutarate + L-Glutamine + 2 H+ + 2 Reducedferredoxin -> 2 L-Glutamate + 2 Oxidizedferredoxin  (cytosol)